A KEGG organism pathway
Organism: Shigella flexneri 301 (serotype 2a) (Prokaryotes > Bacteria > Enterobacteria > Shigella)
Projected from a reference pathway through KEGG orthologs, so not all of it need apply to this organism.

Reactions:
  Trinitrotoluene => 4-Hydroxylamino-2,6-dinitrotoluene. Trinitrotoluene + 2 NADPH + 2 H+ <=> 4-Hydroxylamino-2,6-dinitrotoluene + 2 NADP+ + H2O (R08014, EC 1.-.-.-). Catalysed by nitroreductase: mdaA (SF0805); N-ethylmaleimide reductase: nemA (SF1677).
  2,4-Diamino-6-nitrotoluene <=> 2,4-Diamino-6-hydroxylaminotoluene (R08034, EC 1.12.99.6). Catalysed by hydrogenase large subunit: hyaB (SF0974), hybC (SF3041); hydrogenase small subunit: hyaA (SF0973), SF3044.
  Trinitrotoluene => 4-Hydroxylamino-2,6-dinitrotoluene. Trinitrotoluene + 2 NADH + 2 H+ <=> 4-Hydroxylamino-2,6-dinitrotoluene + 2 NAD+ + H2O (R08017, EC 1.-.-.-). Catalysed by nitroreductase: mdaA; N-ethylmaleimide reductase: nemA.
  Trinitrotoluene => 2-Hydroxylamino-4,6-dinitrotoluene. Trinitrotoluene + 2 NADH + 2 H+ <=> 2-Hydroxylamino-4,6-dinitrotoluene + 2 NAD+ + H2O (R08042, EC 1.-.-.-). Catalysed by nitroreductase: mdaA; N-ethylmaleimide reductase: nemA.

This pathway is Nitrotoluene degradation - Shigella flexneri 301 (serotype 2a).
KEGG pathway sfl00633
Class: Metabolism > Xenobiotics biodegradation and metabolism
